One subsystem of AGORA2 Bacillus toyonensis HuB4 10, a genome-scale metabolic model of Bacillus toyonensis HuB4 10, version 2.01: 21 reactions and 17 genes.

1. Carbamoyl-Phosphate Synthase (Glutamine-Hydrolysing), EC 6.3.5.5
   2 ATP + L-glutamine + H2O + Bicarbonate → 2 ADP + Carbamoyl phosphate + L-glutamate + 2 H+ + phosphate  (cytosol)
   Genes: 1053210.3.3112_1.peg or 1053210.3.3113_4.peg

2. aspartate carbamoyltransferase, EC 2.1.3.2
   L-aspartate + Carbamoyl phosphate → N-Carbamoyl-L-aspartate + H+ + phosphate  (cytosol)
   Genes: 1053210.3.3115_5.peg

3. Dihydroorotase, EC 3.5.2.3
   (S)-dihydroorotate + H2O ⇌ N-Carbamoyl-L-aspartate + H+  (cytosol)
   Genes: 1053210.3.3114_6.peg

4. CTP Synthase (Glutamine), EC 6.3.4.2
   ATP + L-glutamine + H2O + UTP → ADP + CTP + L-glutamate + 2 H+ + phosphate  (cytosol)
   Genes: 1053210.3.4525_19.peg

5. Orotidine-5-phosphate pyrophosphate phosphoribosyltransferase, EC 2.4.2.10
   Orotate + 5-Phospho-alpha-D-ribose 1-diphosphate → Orotidine 5-phosphate + Diphosphate  (cytosol)
   Genes: 1053210.3.3108_13.peg

6. Orotidine-5-Phosphate Decarboxylase, EC 4.1.1.23
   H+ + Orotidine 5-phosphate → CO2 + UMP  (cytosol)
   Genes: 1053210.3.3109_14.peg

7. Uridine Kinase (ATP:Uridine), EC 2.7.1.213, 2.7.1.48
   ATP + Uridine → ADP + H+ + UMP  (cytosol)
   Genes: Bacillus_toyonensis_HuB4_10__.RAST.CDS.3661 or (Bacillus_toyonensis_HuB4_10__.RAST.CDS.2262 or Bacillus_toyonensis_HuB4_10__.RAST.CDS.2314)

8. cytidine kinase (dCTP:Cytidine), EC 2.7.1.48
   Cytidine + dCTP → CMP + dCDP + H+  (cytosol)
   Genes: Bacillus_toyonensis_HuB4_10__.RAST.CDS.3661

9. cytidine kinase (dUTP:Cytidine), EC 2.7.1.48
   Cytidine + dUTP → CMP + dUDP + H+  (cytosol)
   Genes: Bacillus_toyonensis_HuB4_10__.RAST.CDS.3661

10. cytidine kinase (dATP:Cytidine), EC 2.7.1.48
   Cytidine + dATP → CMP + dADP + H+  (cytosol)
   Genes: Bacillus_toyonensis_HuB4_10__.RAST.CDS.3661

11. cytidine kinase (dGTP:Cytidine), EC 2.7.1.48
   Cytidine + dGTP → CMP + dGDP + H+  (cytosol)
   Genes: Bacillus_toyonensis_HuB4_10__.RAST.CDS.3661

12. cytidine kinase (dTTP:Cytidine), EC 2.7.1.48
   Cytidine + dTTP → CMP + dTDP + H+  (cytosol)
   Genes: Bacillus_toyonensis_HuB4_10__.RAST.CDS.3661

13. uridine kinase (GTP:Uridine), EC 2.7.1.48
   GTP + Uridine → GDP + H+ + UMP  (cytosol)
   Genes: Bacillus_toyonensis_HuB4_10__.RAST.CDS.3661 or (Bacillus_toyonensis_HuB4_10__.RAST.CDS.2262 or Bacillus_toyonensis_HuB4_10__.RAST.CDS.2314)

14. uridine kinase (ITP:Uridine), EC 2.7.1.48
   ITP(3-) + Uridine → H+ + IDP(3-) + UMP  (cytosol)
   Genes: Bacillus_toyonensis_HuB4_10__.RAST.CDS.3661 or (Bacillus_toyonensis_HuB4_10__.RAST.CDS.2262 or Bacillus_toyonensis_HuB4_10__.RAST.CDS.2314)

15. uridine kinase (UTP:Uridine), EC 2.7.1.48
   Uridine + UTP → H+ + UDP + UMP  (cytosol)
   Genes: Bacillus_toyonensis_HuB4_10__.RAST.CDS.3661

16. uridine kinase (dCTP:Uridine), EC 2.7.1.48
   dCTP + Uridine → dCDP + H+ + UMP  (cytosol)
   Genes: Bacillus_toyonensis_HuB4_10__.RAST.CDS.3661

17. uridine kinase (dUTP:Uridine), EC 2.7.1.48
   dUTP + Uridine → dUDP + H+ + UMP  (cytosol)
   Genes: Bacillus_toyonensis_HuB4_10__.RAST.CDS.3661

18. uridine kinase (dATP:Uridine), EC 2.7.1.48
   dATP + Uridine → dADP + H+ + UMP  (cytosol)
   Genes: Bacillus_toyonensis_HuB4_10__.RAST.CDS.3661

19. uridine kinase (dGTP:Uridine), EC 2.7.1.48
   dGTP + Uridine → dGDP + H+ + UMP  (cytosol)
   Genes: Bacillus_toyonensis_HuB4_10__.RAST.CDS.3661

20. uridine kinase (dTTP:Uridine), EC 2.7.1.48
   dTTP + Uridine → dTDP + H+ + UMP  (cytosol)
   Genes: Bacillus_toyonensis_HuB4_10__.RAST.CDS.3661

21. yUMP synthetase, EC 4.2.1.70
   alpha-D-Ribose 5-phosphate + uracil ⇌ H2O + Pseudouridine 5-phosphate  (cytosol)
   Genes: (Bacillus_toyonensis_HuB4_10__.RAST.CDS.3063 and (Bacillus_toyonensis_HuB4_10__.RAST.CDS.5329 or Bacillus_toyonensis_HuB4_10__.RAST.CDS.5036 or Bacillus_toyonensis_HuB4_10__.RAST.CDS.3827)) or (Bacillus_toyonensis_HuB4_10__.RAST.CDS.733 and Bacillus_toyonensis_HuB4_10__.RAST.CDS.3991 and unknown gene and Bacillus_toyonensis_HuB4_10__.RAST.CDS.3159 and unknown genes

Subsystem: Pyrimidine synthesis